SRR9275538.asm1 (Gibbons-Lab/2021_microbiome_course_data): Amino Acid Metabolism
Organism: an organism or community that the file does not name
40 reactions and 24 genes.
The model file names no subsystems; reactions are grouped by the subsystem or pathway that their identifiers have in BiGG, VMH, KEGG or MetaCyc, so a group may be only a fragment of its pathway.

reaction | equation | compartment | EC | gene rule | PMID
2ACLMM: 2-Acetolactate methylmutase | (S)-2-Acetolactate => 2-Oxo-3-hydroxyisovalerate | cytosol | - | k141_66_73 | -
KARA4: (R)-2,3-Dihydroxy-3-methylbutanoate:NADP+ oxidoreductase | (R)-2,3-Dihydroxy-3-methylbutanoate + NADP+ <=> 2-Oxo-3-hydroxyisovalerate + H+ + NADPH | cytosol | - | k141_66_73 | -
2MBALDH: 2 methylbutanal dehydrogenase acid forming | 2 methylbutyraldehyde + H2O + NAD+ <=> 2 methyl butanoic acid + 2 H+ + NADH | cytosol | - | - | -
ACLS_b: Acetolactate synthase | (S)-2-Acetolactate + Thiamine diphosphate <=> Hydroxy ethyl Thiamin diphosphate + Pyruvate | cytosol | 2.2.1.6 | k141_84_13 | -
ACSERHS: O3-Acetyl-L-serine acetate-lyase (adding hydrogen sulfide) | O-Acetyl-L-serine + Reduced thioredoxin + Thiosulfate => Acetate + L-Cysteine + Sulfite + Oxidized thioredoxin + H+ | cytosol | - | k141_84_153 | -
ASPTA4: Aspartate transaminase | 2-Oxoglutarate + L-Cysteine => L-Glutamate + Mercaptopyruvate | cytosol | - | k141_12_5 | -
AMPEP5: Aminopeptidase | Ala L glu L + H2O <=> L-Alanine + L-Glutamate | cytosol | - | k141_68_5 | -
ALAD_L: L-alanine dehydrogenase | L-Alanine + H2O + NAD+ => H+ + NADH + Ammonium + Pyruvate | cytosol | 1.4.1.1 | k141_26_77 | -
AMPEP13: Aminopeptidase | Ala L asp L + H2O <=> L-Alanine + L-Aspartate | cytosol | - | k141_68_5 | -
AMPEP14: Aminopeptidase | H2O + H+ + Met L ala L C8H16N2O3S <=> L-Alanine + L-Methionine | cytosol | - | k141_68_5 | -
AMPEP10: Aminopeptidase | Gly asp L + H2O <=> L-Aspartate + Glycine | cytosol | - | k141_68_5 | -
ARGSS2: Argininosuccinate synthase, reversible | L-Aspartate + ATP + L-Citrulline => AMP + N(omega)-(L-Arginino)succinate + Diphosphate + H+ | cytosol | - | k141_39_21 | -
AMPEP1: Aminopeptidase | Gly asn L + H2O <=> L-Asparagine + Glycine | cytosol | - | k141_68_5 | -
AMPEP8: Aminopeptidase | Gly glu L + H2O <=> L-Glutamate + Glycine | cytosol | - | k141_68_5 | -
ORNTAC: Ornithine transacetylase | N2-Acetyl-L-ornithine + L-Glutamate <=> N-Acetyl-L-glutamate + Ornithine | cytosol | 2.3.1.35 | k141_39_16 | -
OCBT_2: Ornithine carbamoyltransferase | Carbamoyl phosphate + Ornithine <=> L-Citrulline + H+ + Phosphate | cytosol | - | k141_39_19 | -
AMPEP11: Aminopeptidase | Gly pro L C7H12N2O3 + H2O => Glycine + H+ + L-Proline | cytosol | - | k141_68_5 | -
AMPEP15: Aminopeptidase | H2O + Proline-histidine-glutamine tripeptide => L-Glutamate + L-Histidine + L-Proline | cytosol | - | k141_68_5 | -
AMPEP18: Aminopeptidase | H2O + Serine-glutamine-glycine tripeptide => L-Glutamate + Glycine + L-Serine | cytosol | - | k141_68_5 | -
CBPS_1: Carbamoyl-phosphate synthase (glutamine-hydrolysing) | 2 ATP + L-Glutamine + H2O + Bicarbonate => 2 ADP + Carbamoyl phosphate + L-Glutamate + 2 H+ + Phosphate | cytosol | - | k141_27_15 and k141_27_16 | -
CHORS_1: Chorismate synthase | 5-O-(1-Carboxyvinyl)-3-phosphoshikimate => Chorismate + Phosphate | cytosol | - | k141_26_56 | -
CYSGL: Cystathionine gamma-lyase | O-Acetyl-L-serine + L-Homocysteine => Acetate + L-Cystathionine + H+ | cytosol | - | k141_84_154 | -
DHQS_2: 3-dehydroquinate synthase | 2-Dehydro-3-deoxy-D-arabino-heptonate 7-phosphate => 3-Dehydroquinate + Phosphate | cytosol | - | k141_26_57 | -
HSK_2: Homoserine kinase | ATP + L-Homoserine => ADP + O-Phospho-L-homoserine + H+ | cytosol | - | k141_12_19 | -
IPMD_1: 3-isopropylmalate dehydrogenase | 3-Carboxy-2-hydroxy-4-methylpentanoate + NAD+ => (2S)-2-isopropyl-3-oxosuccinate + H+ + NADH | cytosol | - | k141_84_88 | -
IPMD2: (2S)-2-isopropyl-3-oxosuccinate decarboxylation (spontaneous) | (2S)-2-isopropyl-3-oxosuccinate + H+ => 4-Methyl-2-oxopentanoate + CO2 | cytosol | - | - | -
LHISO: L-Histidinol NAD oxidoreductase | L-Histidinol + NAD+ => H+ + L-Histidinal + NADH | cytosol | - | k141_35_4 | -
LHIST: L-Histidinal NAD oxidoreductase | H2O + L-Histidinal + NAD+ => 2 H+ + L-Histidine + NADH | cytosol | - | k141_35_4 | -
MHPGLUT2: 5-methyltetrahydropteroyltriglutamate methyltransferase | S-Adenosyl-L-homocysteine + H+ + 5 Methyltetrahydropteroyltri L glutamate C25H36N8O12 <=> S-Adenosyl-L-methionine + Tetrahydropteroyltri L glutamate C24H34N8O12 | cytosol | - | k141_79_11 | -
PLPS: Pyridoxal-5-phosphate synthase | Glyceraldehyde 3-phosphate + L-Glutamine + Alpha-D-Ribose 5-phosphate => L-Glutamate + 3 H2O + H+ + Phosphate + Pyridoxal 5'-phosphate | cytosol | - | k141_84_165 and k141_84_166 | -
PLPS_1: Pyridoxal-5-phosphate synthase | Glyceraldehyde 3-phosphate + L-Glutamine + D-Ribulose 5-phosphate => L-Glutamate + 3 H2O + H+ + Phosphate + Pyridoxal 5'-phosphate | cytosol | - | k141_84_165 | -
PRATPP_1: Phosphoribosyl-ATP pyrophosphatase | H2O + 1-(5-Phosphoribosyl)-ATP => Diphosphate + 1-(5-Phosphoribosyl)-AMP + H+ | cytosol | - | k141_71_34 | -
PTAILE: 2 oxobutanoyl coa phosphotransacetylation | 2-Methylbutanoyl-CoA + Phosphate => 2 methylbutanoyl p + CoA | cytosol | - | k141_70_6 | -
ACKILE: 2 methylbutanoyl p acyl kinase | 2 methylbutanoyl p + ADP => 2 methyl butanoic acid + ATP | cytosol | - | k141_70_7 | -
PTALEU: Isovaleryl coa phosphotransacetylation | Isovaleryl-CoA + Phosphate => CoA + Isovaleryl phosphate | cytosol | - | k141_70_6 | -
ACKLEU: Isovaleryl p acyl kinase | ADP + Isovaleryl phosphate => 3 methylbutanoic acid + ATP | cytosol | - | k141_70_7 | -
PTAVAL: Isobutyryl phosphotransacetylase | Isobutyryl-CoA + Phosphate => CoA + Isobutyryl phosphate | cytosol | - | k141_70_6 | -
ACKVAL: Isobutyryl p acyl kinase | ADP + Isobutyryl phosphate => 2 methylpropanoic acid + ATP | cytosol | - | k141_70_7 | -
2MPAt6: 2 methylpropanoic acid transport H symport | 2 methylpropanoic acid [cytosol] + H+ [cytosol] <=> 2 methylpropanoic acid [extracellular space] + H+ [extracellular space] | several | - | - | -
PTHRP: Phospho-threonine phosphatase | H2O + L-Threonine O-3-phosphate <=> Phosphate + L-Threonine | cytosol | - | k141_38_20 | -